# Xylene degradation - Allobosea sp. RAC05
KEGG pathway bos00622
Organism: Allobosea sp. RAC05 (Prokaryotes > Bacteria > Alphaproteobacteria > Allobosea)
The steps and any description are KEGG's general ones. This genome's genes are matched to them by orthology.
Class: Metabolism > Xenobiotics biodegradation and metabolism

## Benzoate degradation, benzoate => catechol / methylbenzoate => methylcatechol (module M00551, complete in this genome)
1. Benzoate => (1R,6S)-1,6-Dihydroxycyclohexa-2,4-diene-1-carboxylate. Benzoate + NADH + H+ + Oxygen <=> (1R,6S)-1,6-Dihydroxycyclohexa-2,4-diene-1-carboxylate + NAD+ (R05621, EC 1.14.12.10). Catalysed by benzoate/toluate 1,2-dioxygenase subunit alpha: benA (BSY19_2044); benzoate/toluate 1,2-dioxygenase subunit beta: benB (BSY19_2043); benzoate/toluate 1,2-dioxygenase reductase component: BSY19_2042.
2. (1R,6S)-1,6-Dihydroxycyclohexa-2,4-diene-1-carboxylate => Catechol. (1R,6S)-1,6-Dihydroxycyclohexa-2,4-diene-1-carboxylate + NAD+ <=> Catechol + NADH + CO2 + H+ (R00813, EC 1.3.1.25). Catalysed by dihydroxycyclohexadiene carboxylate dehydrogenase: BSY19_2041.
3. New starting compound: Toluate => cis-1,2-Dihydroxy-4-methylcyclohexa-3,5-diene-1-carboxylate. Toluate + Oxygen + NADH + H+ <=> cis-1,2-Dihydroxy-4-methylcyclohexa-3,5-diene-1-carboxylate + NAD+ (R05290, EC 1.14.12.-). Catalysed by benzoate/toluate 1,2-dioxygenase subunit alpha: benA; benzoate/toluate 1,2-dioxygenase subunit beta: benB; benzoate/toluate 1,2-dioxygenase reductase component: BSY19_2042.
4. cis-1,2-Dihydroxy-4-methylcyclohexa-3,5-diene-1-carboxylate => 4-Methylcatechol. cis-1,2-Dihydroxy-4-methylcyclohexa-3,5-diene-1-carboxylate + NAD+ <=> 4-Methylcatechol + CO2 + NADH + H+ (R05292, EC 1.3.1.67). Catalysed by dihydroxycyclohexadiene carboxylate dehydrogenase: BSY19_2041.
5. New starting compound: o-Toluate => 1,2-Dihydroxy-6-methylcyclohexa-3,5-dienecarboxylate. o-Toluate + Oxygen + NADH + H+ <=> 1,2-Dihydroxy-6-methylcyclohexa-3,5-dienecarboxylate + NAD+ (R05428, EC 1.14.12.-). Catalysed by benzoate/toluate 1,2-dioxygenase subunit alpha: benA; benzoate/toluate 1,2-dioxygenase subunit beta: benB; benzoate/toluate 1,2-dioxygenase reductase component: BSY19_2042.
6. 1,2-Dihydroxy-6-methylcyclohexa-3,5-dienecarboxylate => 2,3-Dihydroxytoluene. 1,2-Dihydroxy-6-methylcyclohexa-3,5-dienecarboxylate + NAD+ <=> 2,3-Dihydroxytoluene + NADH + CO2 + H+ (R05314, EC 1.3.1.68). Catalysed by dihydroxycyclohexadiene carboxylate dehydrogenase: BSY19_2041.
7. New starting compound: m-Methylbenzoate => 1,6-Dihydroxy-5-methylcyclohexa-2,4-dienecarboxylate. m-Methylbenzoate + NADH + Oxygen + H+ <=> 1,6-Dihydroxy-5-methylcyclohexa-2,4-dienecarboxylate + NAD+ (R05665, EC 1.14.12.-). Catalysed by benzoate/toluate 1,2-dioxygenase subunit alpha: benA; benzoate/toluate 1,2-dioxygenase subunit beta: benB; benzoate/toluate 1,2-dioxygenase reductase component: BSY19_2042.
8. 1,6-Dihydroxy-5-methylcyclohexa-2,4-dienecarboxylate => 2,3-Dihydroxytoluene. 1,6-Dihydroxy-5-methylcyclohexa-2,4-dienecarboxylate + NAD+ <=> 2,3-Dihydroxytoluene + CO2 + NADH + H+ (R05309, EC 1.3.1.-). Catalysed by dihydroxycyclohexadiene carboxylate dehydrogenase: BSY19_2041.

## Further reactions
  2-Hydroxy-2,4-pentadienoate => 4-Hydroxy-2-oxopentanoate. 2-Hydroxy-2,4-pentadienoate + H2O <=> 4-Hydroxy-2-oxopentanoate (R02601, EC 4.2.1.80). Catalysed by 2-keto-4-pentenoate hydratase: BSY19_2156.
  4-Methylcatechol => 2-Hydroxy-5-methyl-cis,cis-muconic semialdehyde. 4-Methylcatechol + Oxygen <=> 2-Hydroxy-5-methyl-cis,cis-muconic semialdehyde (R05295, EC 1.13.11.2). Catalysed by catechol 2,3-dioxygenase: BSY19_3082, BSY19_436.
  2-Hydroxy-5-methyl-cis,cis-muconate <=> 2-Oxo-5-methyl-cis-muconate (R05389, EC 5.3.2.6). Catalysed by 4-oxalocrotonate tautomerase: dmpI (BSY19_2650), dmpI (BSY19_2842).
  Toluate => cis-1,2-Dihydroxy-4-methylcyclohexa-3,5-diene-1-carboxylate. Toluate + Oxygen + NADPH + H+ <=> cis-1,2-Dihydroxy-4-methylcyclohexa-3,5-diene-1-carboxylate + NADP+ (R05291, EC 1.14.12.-). Catalysed by benzoate/toluate 1,2-dioxygenase subunit alpha: benA; benzoate/toluate 1,2-dioxygenase subunit beta: benB; benzoate/toluate 1,2-dioxygenase reductase component: BSY19_2042.
  cis-1,2-Dihydroxy-4-methylcyclohexa-3,5-diene-1-carboxylate => 4-Methylcatechol. cis-1,2-Dihydroxy-4-methylcyclohexa-3,5-diene-1-carboxylate + NADP+ <=> 4-Methylcatechol + CO2 + NADPH + H+ (R05293, EC 1.3.1.67). Catalysed by dihydroxycyclohexadiene carboxylate dehydrogenase: BSY19_2041.
  2,3-Dihydroxytoluene => 2-Hydroxy-6-keto-2,4-heptadienoate. 2,3-Dihydroxytoluene + Oxygen <=> 2-Hydroxy-6-keto-2,4-heptadienoate (R04089, EC 1.13.11.2). Catalysed by catechol 2,3-dioxygenase: BSY19_3082, BSY19_436.

## Modules complete in this genome
  Benzoate degradation, benzoate => catechol / methylbenzoate => methylcatechol (M00551)
